bile acids 3-O-epimerization in Isoalcanivorax pacificus
Subsystem of Alcanivorax-pacificus (paromita98/RECONSTRUCTION-OF-GENOME-SCALE-METABOLIC-MODEL), a genome-scale metabolic model of Isoalcanivorax pacificus. It holds 10 reactions.

reaction | equation | compartment | EC | gene rule | PMID
3alpha-Hydroxy-5beta-cholanate:NAD+ oxidoreductase | NAD + Lithocholate <-> H+ + NADH + 3-Oxo-5beta-cholanate | cytosol | 1.1.1.52 | - | -
3beta-hydroxycholanate 3-dehydrogenase (NAD+) forming isoLCA | NAD + Isolithocholate <-> H+ + NADH + 3-Oxo-5beta-cholanate | cytosol | 1.1.1.391 | - | -
3beta-hydroxycholanate 3-dehydrogenase (NADP+) forming isoLCA | NADP + Isolithocholate <-> H+ + NADPH + 3-Oxo-5beta-cholanate | cytosol | 1.1.1.393 | - | -
3,7,12-trioxo-5beta-cholanate dehydrogenase | NAD + Cholate <-> H+ + NADH + (5beta,7alpha,12alpha)-7,12-dihydroxy-3-oxocholan-24-oate | cytosol | 1.1.1.52 | - | -
3beta-hydroxysteroid dehydrogenase | H+ + NADH + (5beta,7alpha,12alpha)-7,12-dihydroxy-3-oxocholan-24-oate <-> NAD + (3beta,5beta,7alpha,12alpha)-3,7,12-trihydroxycholan-24-oate | cytosol | 1.1.1.391 | - | -
3beta-hydroxycholanate 3-dehydrogenase (NAD+) forming isoDCA | NAD + 3beta,12alpha-dihydroxy-5beta-cholan-24-oate <-> H+ + NADH + (5beta,12alpha)-12-hydroxy-3-oxocholan-24-oate | cytosol | - | - | -
3alpha-hydroxycholanate dehydrogenase (NAD+) utilizing DCA | NAD + Deoxycholate <-> H+ + NADH + (5beta,12alpha)-12-hydroxy-3-oxocholan-24-oate | cytosol | 1.1.1.52 | - | -
3beta-hydroxycholanate 3-dehydrogenase (NADP+) forming isoDCA | NADP + 3beta,12alpha-dihydroxy-5beta-cholan-24-oate <-> H+ + NADPH + (5beta,12alpha)-12-hydroxy-3-oxocholan-24-oate | cytosol | 1.1.1.393 | - | -
3-alpha hydroxysteroid dehydrogenase, NAD+ dependent | NAD [cytosol] + Cholate [extracellular space] <-> H+ [cytosol] + NADH [cytosol] + (5beta,7alpha,12alpha)-7,12-dihydroxy-3-oxocholan-24-oate [extracellular space] | several | 1.1.1.52 | - | -
3-beta hydroxysteroid dehydrogenase, NAD+ dependent | H+ [cytosol] + NADH [cytosol] + (5beta,7alpha,12alpha)-7,12-dihydroxy-3-oxocholan-24-oate [extracellular space] <-> NAD [cytosol] + (3beta,5beta,7alpha,12alpha)-3,7,12-trihydroxycholan-24-oate [extracellular space] | several | 1.1.1.391 | - | -